# Biosynthesis of secondary metabolites - Lactobacillus taiwanensis
KEGG pathway lta01110
Organism: Lactobacillus taiwanensis (Prokaryotes > Bacteria > Bacilli > Lactobacillus)
Derived from the reference map by orthology, which does not show that the pathway is active here.
Class: Pathway map

dTDP-L-Rha biosynthesis, Glc-1P => dTDP-L-Rha (module M00793, complete in this genome)
Step 1: D-Glucose 1-phosphate <=> dTDP-glucose. dTTP + D-Glucose 1-phosphate <=> Diphosphate + dTDP-glucose (R02328, EC 2.7.7.24). Catalysed by glucose-1-phosphate thymidylyltransferase: rfbA (H1A07_05390).
Step 2: dTDP-glucose <=> dTDP-4-oxo-6-deoxy-D-glucose. dTDP-glucose <=> dTDP-4-oxo-6-deoxy-D-glucose + H2O (R06513, EC 4.2.1.46). Catalysed by dTDP-glucose 4,6-dehydratase: rfbB (H1A07_05395).
Step 3: dTDP-4-oxo-6-deoxy-D-glucose <=> dTDP-4-dehydro-beta-L-rhamnose (R06514, EC 5.1.3.13). Catalysed by dTDP-4-dehydrorhamnose 3,5-epimerase: rfbC (H1A07_05385).
Step 4: dTDP-4-dehydro-beta-L-rhamnose <=> dTDP-L-rhamnose. dTDP-L-rhamnose + NADP+ <=> dTDP-4-dehydro-beta-L-rhamnose + NADPH + H+ (R02777, EC 1.1.1.133). Catalysed by dTDP-4-dehydrorhamnose reductase: rfbD (H1A07_05380).

C10-C20 isoprenoid biosynthesis, bacteria (module M00364, complete in this genome)
Step 1: Dimethylallyl diphosphate + Isopentenyl diphosphate <=> Geranyl diphosphate. Dimethylallyl diphosphate + Isopentenyl diphosphate <=> Diphosphate + Geranyl diphosphate (R01658, EC 2.5.1.1). Catalysed by geranylgeranyl diphosphate synthase, type II: H1A07_03425.
Step 2: Geranyl diphosphate + Isopentenyl diphosphate <=> trans,trans-Farnesyl diphosphate. Geranyl diphosphate + Isopentenyl diphosphate <=> Diphosphate + trans,trans-Farnesyl diphosphate (R02003, EC 2.5.1.10). Catalysed by geranylgeranyl diphosphate synthase, type II: H1A07_03425.
Step 3: trans,trans-Farnesyl diphosphate + Isopentenyl diphosphate <=> Geranylgeranyl diphosphate. trans,trans-Farnesyl diphosphate + Isopentenyl diphosphate <=> Diphosphate + Geranylgeranyl diphosphate (R02061, EC 2.5.1.29). Catalysed by geranylgeranyl diphosphate synthase, type II: H1A07_03425.

Lysine biosynthesis, DAP aminotransferase pathway, aspartate => lysine (module M00527, partly present)
Step 1: L-Aspartate <=> 4-Phospho-L-aspartate. ATP + L-Aspartate <=> ADP + 4-Phospho-L-aspartate (R00480, EC 2.7.2.4). Catalysed by aspartate kinase: H1A07_01220.
Step 2: 4-Phospho-L-aspartate <=> L-Aspartate 4-semialdehyde. L-Aspartate 4-semialdehyde + Orthophosphate + NADP+ <=> 4-Phospho-L-aspartate + NADPH + H+ (R02291, EC 1.2.1.11). Catalysed by aspartate-semialdehyde dehydrogenase: H1A07_01255.
Step 3: L-Aspartate 4-semialdehyde <=> (2S,4S)-4-Hydroxy-2,3,4,5-tetrahydrodipicolinate. L-Aspartate 4-semialdehyde + Pyruvate <=> (2S,4S)-4-Hydroxy-2,3,4,5-tetrahydrodipicolinate + H2O (R10147, EC 4.3.3.7). Catalysed by 4-hydroxy-tetrahydrodipicolinate synthase: dapA (H1A07_01240).
Step 4: (2S,4S)-4-Hydroxy-2,3,4,5-tetrahydrodipicolinate <=> 2,3,4,5-Tetrahydrodipicolinate. 2,3,4,5-Tetrahydrodipicolinate + NAD+ + H2O <=> (2S,4S)-4-Hydroxy-2,3,4,5-tetrahydrodipicolinate + NADH + H+ (R04198, EC 1.17.1.8). Catalysed by 4-hydroxy-tetrahydrodipicolinate reductase: H1A07_01245. Alternatively: 2,3,4,5-Tetrahydrodipicolinate + NADP+ + H2O <=> (2S,4S)-4-Hydroxy-2,3,4,5-tetrahydrodipicolinate + NADPH + H+ (R04199, EC 1.17.1.8). Catalysed by 4-hydroxy-tetrahydrodipicolinate reductase: H1A07_01245.
Step 5: 2,3,4,5-Tetrahydrodipicolinate <=> LL-2,6-Diaminoheptanedioate. Reaction R07613. No gene is listed for this step.
Step 6: LL-2,6-Diaminoheptanedioate <=> meso-2,6-Diaminoheptanedioate (R02735, EC 5.1.1.7). Catalysed by diaminopimelate epimerase: H1A07_01215.
Step 7: meso-2,6-Diaminoheptanedioate <=> L-Lysine. meso-2,6-Diaminoheptanedioate <=> L-Lysine + CO2 (R00451, EC 4.1.1.20). Catalysed by diaminopimelate decarboxylase: lysA (H1A07_01225).

C5 isoprenoid biosynthesis, mevalonate pathway (module M00095, partly present)
Step 1: Acetyl-CoA <=> Acetoacetyl-CoA. 2 Acetyl-CoA <=> CoA + Acetoacetyl-CoA (R00238, EC 2.3.1.9). Catalysed by acetyl-CoA C-acetyltransferase: H1A07_06905.
Step 2: Acetoacetyl-CoA + Acetyl-CoA <=> (S)-3-Hydroxy-3-methylglutaryl-CoA. (S)-3-Hydroxy-3-methylglutaryl-CoA + CoA <=> Acetyl-CoA + H2O + Acetoacetyl-CoA (R01978, EC 2.3.3.10). Catalysed by hydroxymethylglutaryl-CoA synthase: H1A07_06895.
Step 3: (S)-3-Hydroxy-3-methylglutaryl-CoA <=> (R)-Mevalonate. Reaction R02082. No gene is listed for this step.
Step 4: (R)-Mevalonate <=> (R)-5-Phosphomevalonate. ATP + (R)-Mevalonate <=> ADP + (R)-5-Phosphomevalonate (R02245, EC 2.7.1.36). Catalysed by mevalonate kinase: mvk (H1A07_04485).
Step 5: (R)-5-Phosphomevalonate <=> (R)-5-Diphosphomevalonate. ATP + (R)-5-Phosphomevalonate <=> ADP + (R)-5-Diphosphomevalonate (R03245, EC 2.7.4.2). Catalysed by phosphomevalonate kinase: H1A07_04475.
Step 6: (R)-5-Diphosphomevalonate <=> Isopentenyl diphosphate. ATP + (R)-5-Diphosphomevalonate <=> ADP + Orthophosphate + Isopentenyl diphosphate + CO2 (R01121, EC 4.1.1.33). Catalysed by diphosphomevalonate decarboxylase: mvaD (H1A07_04480).
Step 7: Isopentenyl diphosphate <=> Dimethylallyl diphosphate (R01123, EC 5.3.3.2). Catalysed by isopentenyl-diphosphate Delta-isomerase: H1A07_04470.

Further reactions
- (S)-3-Hydroxy-3-methylglutaryl-CoA <=> (R)-Mevalonate. (R)-Mevalonate + CoA + 2 NAD+ <=> (S)-3-Hydroxy-3-methylglutaryl-CoA + 2 NADH + 2 H+ (R02081, EC 1.1.1.88). Catalysed by hydroxymethylglutaryl-CoA reductase: H1A07_06900.
- Glycine <=> L-Serine. 5,10-Methylenetetrahydrofolate + Glycine + H2O <=> Tetrahydrofolate + L-Serine (R00945, EC 2.1.2.1). Catalysed by glycine hydroxymethyltransferase: H1A07_01400.
- Riboflavin <=> FMN. ATP + Riboflavin <=> ADP + FMN (R00549, EC 2.7.1.26). Catalysed by riboflavin kinase / FMN adenylyltransferase: ribF (H1A07_03740).
- FMN <=> FAD. ATP + FMN <=> Diphosphate + FAD (R00161, EC 2.7.7.2). Catalysed by riboflavin kinase / FMN adenylyltransferase: ribF.
- 1,4-Dihydroxy-2-naphthoate + all-trans-Polyprenyl diphosphate <=> Demethylmenaquinol. all-trans-Polyprenyl diphosphate + 1,4-Dihydroxy-2-naphthoate <=> Demethylmenaquinol + Diphosphate + CO2 (R10757, EC 2.5.1.74). Catalysed by 1,4-dihydroxy-2-naphthoate polyprenyltransferase: H1A07_01325, H1A07_09015.
- Demethylmenaquinol <=> Menaquinol. Demethylmenaquinol + S-Adenosyl-L-methionine <=> Menaquinol + S-Adenosyl-L-homocysteine (R09736, EC 2.1.1.163). Catalysed by demethylmenaquinone methyltransferase / 2-methoxy-6-polyprenyl-1,4-benzoquinol methylase: ubiE (H1A07_00280).
- 2-Methoxy-6-all-trans-polyprenyl-1,4-benzoquinol <=> 5-Methoxy-2-methyl-3-(all-trans-polyprenyl)benzene-1,4-diol. S-Adenosyl-L-methionine + 2-Methoxy-6-all-trans-polyprenyl-1,4-benzoquinol <=> S-Adenosyl-L-homocysteine + 5-Methoxy-2-methyl-3-(all-trans-polyprenyl)benzene-1,4-diol (R09737, EC 2.1.1.201). Catalysed by demethylmenaquinone methyltransferase / 2-methoxy-6-polyprenyl-1,4-benzoquinol methylase: ubiE.
- D-Fructose 6-phosphate <=> D-Mannose 6-phosphate. D-Mannose 6-phosphate <=> D-Fructose 6-phosphate (R00772, EC 5.3.1.8). Catalysed by mannose-6-phosphate isomerase: manA (H1A07_06075).
- D-Glyceraldehyde 3-phosphate + Pyruvate <=> 1-Deoxy-D-xylulose 5-phosphate. Pyruvate + D-Glyceraldehyde 3-phosphate <=> 1-Deoxy-D-xylulose 5-phosphate + CO2 (R05636, EC 2.2.1.7). Catalysed by 1-deoxy-D-xylulose-5-phosphate synthase: H1A07_01935.
- Anthraniloyl-CoA <=> 2-Methylquinolin-4-ol. Anthraniloyl-CoA + 2 Malonyl-CoA <=> 2-Methylquinolin-4-ol + 3 CO2 + 3 CoA (R12049, EC 2.3.1.-). Catalysed by acyl carrier protein: acpP (H1A07_03520).
- L-Methionine <=> S-Adenosyl-L-methionine. Orthophosphate + Diphosphate + S-Adenosyl-L-methionine <=> ATP + L-Methionine + H2O (R00177, EC 2.5.1.6). Catalysed by S-adenosylmethionine synthetase: H1A07_02485.
- 3-Dehydroquinate <=> 3-Dehydroshikimate. 3-Dehydroquinate <=> 3-Dehydroshikimate + H2O (R03084, EC 4.2.1.10). Catalysed by 3-dehydroquinate dehydratase I: H1A07_08595.
- Ammonia <=> L-Glutamine. ATP + L-Glutamate + Ammonia <=> ADP + Orthophosphate + L-Glutamine (R00253, EC 6.3.1.2). Catalysed by glutamine synthetase: glnA (H1A07_06930).
- L-Glutamine <=> Carbamoyl phosphate. 2 ATP + L-Glutamine + HCO3- + H2O <=> 2 ADP + Orthophosphate + L-Glutamate + Carbamoyl phosphate (R00575, EC 6.3.5.5). Catalysed by carbamoyl-phosphate synthase large subunit: carB (H1A07_04200), H1A07_04590; carbamoyl-phosphate synthase small subunit: carA (H1A07_04195), H1A07_04585.
- trans,trans-Farnesyl diphosphate <=> di-trans,poly-cis-Undecaprenyl diphosphate. trans,trans-Farnesyl diphosphate + 8 Isopentenyl diphosphate <=> di-trans,poly-cis-Undecaprenyl diphosphate + 8 Diphosphate (R06447, EC 2.5.1.31). Catalysed by undecaprenyl diphosphate synthase: H1A07_03680.
- Malonyl-CoA <=> Dodecanoyl-[acyl-carrier protein]. Malonyl-CoA + Acetyl-CoA <=> Dodecanoyl-[acyl-carrier protein] (R11671). Catalysed by 3-oxoacyl-[acyl-carrier protein] reductase: H1A07_06735.
- Oxaloacetate <=> Phosphoenolpyruvate. ATP + Oxaloacetate <=> ADP + Phosphoenolpyruvate + CO2 (R00341, EC 4.1.1.49). Catalysed by phosphoenolpyruvate carboxykinase (ATP): H1A07_00800.
- Phosphoenolpyruvate + Glycerone <=> Pyruvate + Glycerone phosphate (R01012, EC 2.7.1.121). Catalysed by phosphoenolpyruvate---glycerone phosphotransferase subunit DhaK: dhaK (H1A07_02675).
- Pyruvate <=> Phosphoenolpyruvate. ATP + Pyruvate <=> ADP + Phosphoenolpyruvate (R00200, EC 2.7.1.40). Catalysed by pyruvate kinase: pyk (H1A07_05220).
- Dimethylallyl diphosphate <=> tRNA containing 6-isopentenyladenosine. Dimethylallyl diphosphate + tRNA adenine <=> Diphosphate + tRNA containing 6-isopentenyladenosine (R01122, EC 2.5.1.75). Catalysed by tRNA dimethylallyltransferase: miaA (H1A07_06935).
- 3-Phospho-D-glycerate <=> 3-Phospho-D-glyceroyl phosphate. ATP + 3-Phospho-D-glycerate <=> ADP + 3-Phospho-D-glyceroyl phosphate (R01512, EC 2.7.2.3). Catalysed by phosphoglycerate kinase: H1A07_06550.
- D-Glycerate <=> 2-Phospho-D-glycerate. D-Glycerate + ATP <=> 2-Phospho-D-glycerate + ADP (R08572, EC 2.7.1.165). Catalysed by glycerate 2-kinase: H1A07_04270.
- 2-Phospho-D-glycerate <=> Phosphoenolpyruvate. 2-Phospho-D-glycerate <=> Phosphoenolpyruvate + H2O (R00658, EC 4.2.1.11). Catalysed by enolase 1/2/3: eno (H1A07_03860), eno (H1A07_06540).
- 2-Phospho-D-glycerate <=> 3-Phospho-D-glycerate (R01518, EC 5.4.2.11). Catalysed by 2,3-bisphosphoglycerate-dependent phosphoglycerate mutase: H1A07_00880, H1A07_01780, H1A07_02665, H1A07_04450.
- Ammonia <=> L-Glutamine. L-Glutamine + H2O <=> L-Glutamate + Ammonia (R00256, EC 3.5.1.2, 6.3.5.5). Catalysed by glutaminase: glsA (H1A07_02670); carbamoyl-phosphate synthase large subunit: carB, H1A07_04590; carbamoyl-phosphate synthase small subunit: carA, H1A07_04585.
- Phosphatidylserine <=> Phosphatidylethanolamine. Phosphatidylserine <=> Phosphatidylethanolamine + CO2 (R02055, EC 4.1.1.65). Catalysed by phosphatidylserine decarboxylase: H1A07_02790, H1A07_02800, H1A07_02805.
- Phosphatidate <=> CDP-diacylglycerol. CTP + Phosphatidate <=> Diphosphate + CDP-diacylglycerol (R01799, EC 2.7.7.41). Catalysed by phosphatidate cytidylyltransferase: H1A07_03685.
- Phosphatidate <=> 1-Acyl-sn-glycerol 3-phosphate. Phosphatidate + CoA <=> 1-Acyl-sn-glycerol 3-phosphate + Acyl-CoA (R02241, EC 2.3.1.51). Catalysed by 1-acyl-sn-glycerol-3-phosphate acyltransferase: H1A07_03650.
- 1,2-Diacyl-sn-glycerol <=> Phosphatidate. ATP + 1,2-Diacyl-sn-glycerol <=> ADP + Phosphatidate (R02240, EC 2.7.1.107). Catalysed by diacylglycerol kinase (ATP): H1A07_07305.
- L-Ornithine <=> Putrescine. L-Ornithine <=> Putrescine + CO2 (R00670, EC 4.1.1.17). Catalysed by ornithine decarboxylase: H1A07_09185.
- sn-Glycerol 3-phosphate <=> Glycerone phosphate. sn-Glycerol 3-phosphate + NAD+ <=> Glycerone phosphate + NADH + H+ (R00842, EC 1.1.1.94). Catalysed by glycerol-3-phosphate dehydrogenase (NAD(P)+): H1A07_06660.
- sn-Glycerol 3-phosphate <=> Glycerone phosphate. sn-Glycerol 3-phosphate + NADP+ <=> Glycerone phosphate + NADPH + H+ (R00844, EC 1.1.1.94). Catalysed by glycerol-3-phosphate dehydrogenase (NAD(P)+): H1A07_06660.
- sn-Glycerol 3-phosphate <=> 1-Acyl-sn-glycerol 3-phosphate. Acyl phosphate + sn-Glycerol 3-phosphate <=> 1-Acyl-sn-glycerol 3-phosphate + Orthophosphate (R12241, EC 2.3.1.275). Catalysed by acyl phosphate:glycerol-3-phosphate acyltransferase: H1A07_00925, plsY (H1A07_04665).
- D-Ribulose 5-phosphate <=> D-Xylulose 5-phosphate (R01529, EC 5.1.3.1). Catalysed by ribulose-phosphate 3-epimerase: rpe (H1A07_03485).
- 2-Polyprenyl-6-methoxy-1,4-benzoquinone <=> 2-Polyprenyl-3-methyl-6-methoxy-1,4-benzoquinone. 2-Polyprenyl-6-methoxy-1,4-benzoquinone + S-Adenosyl-L-methionine <=> 2-Polyprenyl-3-methyl-6-methoxy-1,4-benzoquinone + S-Adenosyl-L-homocysteine (R08774). Catalysed by demethylmenaquinone methyltransferase / 2-methoxy-6-polyprenyl-1,4-benzoquinol methylase: ubiE.
- D-Fructose 6-phosphate <=> D-Fructose 1,6-bisphosphate. ATP + D-Fructose 6-phosphate <=> ADP + D-Fructose 1,6-bisphosphate (R00756, EC 2.7.1.11). Catalysed by 6-phosphofructokinase 1: pfkA (H1A07_05225).
- D-Fructose 1,6-bisphosphate <=> Glycerone phosphate + D-Glyceraldehyde 3-phosphate (R01068, EC 4.1.2.13). Catalysed by fructose-bisphosphate aldolase, class II: H1A07_02530.
- D-Glyceraldehyde 3-phosphate <=> Glycerone phosphate (R01015, EC 5.3.1.1). Catalysed by triosephosphate isomerase (TIM): H1A07_06545.
- D-Glyceraldehyde 3-phosphate <=> 3-Phospho-D-glyceroyl phosphate. D-Glyceraldehyde 3-phosphate + Orthophosphate + NAD+ <=> 3-Phospho-D-glyceroyl phosphate + NADH + H+ (R01061, EC 1.2.1.12). Catalysed by glyceraldehyde 3-phosphate dehydrogenase (phosphorylating): gap (H1A07_06555).
- D-Ribose 5-phosphate <=> 5-Phospho-alpha-D-ribose 1-diphosphate. ATP + D-Ribose 5-phosphate <=> AMP + 5-Phospho-alpha-D-ribose 1-diphosphate (R01049, EC 2.7.6.1). Catalysed by ribose-phosphate pyrophosphokinase: H1A07_00535, H1A07_01135.
- D-Ribose 5-phosphate <=> D-Ribulose 5-phosphate (R01056, EC 5.3.1.6). Catalysed by ribose 5-phosphate isomerase A: rpiA (H1A07_03095).
- 2,3,4,5-Tetrahydrodipicolinate <=> N-Acetyl-L-2-amino-6-oxopimelate. 2,3,4,5-Tetrahydrodipicolinate + Acetyl-CoA + H2O <=> N-Acetyl-L-2-amino-6-oxopimelate + CoA (R04364, EC 2.3.1.89). Catalysed by tetrahydrodipicolinate N-acetyltransferase: dapD (H1A07_01230).
- (S)-Malate <=> Fumarate. (S)-Malate <=> Fumarate + H2O (R01082, EC 4.2.1.2). Catalysed by fumarate hydratase, class II: H1A07_03905.
- D-Glucose 1-phosphate <=> alpha-D-Glucose 6-phosphate (R00959, EC 5.4.2.2). Catalysed by phosphoglucomutase: H1A07_06605.
- alpha-D-Glucose 6-phosphate <=> beta-D-Glucose 6-phosphate (R02739, EC 5.3.1.9). Catalysed by glucose-6-phosphate isomerase: H1A07_06045.
- beta-D-Glucose 6-phosphate <=> D-Glucono-1,5-lactone 6-phosphate. beta-D-Glucose 6-phosphate + NADP+ <=> D-Glucono-1,5-lactone 6-phosphate + NADPH + H+ (R02736, EC 1.1.1.363, 1.1.1.49). Catalysed by glucose-6-phosphate 1-dehydrogenase: H1A07_02290.
- D-Glucono-1,5-lactone 6-phosphate <=> 6-Phospho-D-gluconate. D-Glucono-1,5-lactone 6-phosphate + H2O <=> 6-Phospho-D-gluconate (R02035, EC 3.1.1.31). Catalysed by 6-phosphogluconolactonase: H1A07_06775.
- 6-Phospho-D-gluconate <=> D-Ribulose 5-phosphate. 6-Phospho-D-gluconate + NADP+ <=> D-Ribulose 5-phosphate + CO2 + NADPH + H+ (R01528, EC 1.1.1.44). Catalysed by 6-phosphogluconate dehydrogenase: gndA (H1A07_09220).
- 6-Phospho-D-gluconate <=> D-Ribulose 5-phosphate. 6-Phospho-D-gluconate + NAD+ <=> D-Ribulose 5-phosphate + CO2 + NADH + H+ (R10221, EC 1.1.1.343). Catalysed by 6-phosphogluconate dehydrogenase: gndA.
- beta-D-Glucose 6-phosphate <=> D-Glucono-1,5-lactone 6-phosphate. beta-D-Glucose 6-phosphate + NAD+ <=> D-Glucono-1,5-lactone 6-phosphate + NADH + H+ (R10907, EC 1.1.1.363). Catalysed by glucose-6-phosphate 1-dehydrogenase: H1A07_02290.
- alpha-D-Glucose 6-phosphate <=> beta-D-Fructose 6-phosphate (R02740, EC 5.3.1.9). Catalysed by glucose-6-phosphate isomerase: H1A07_06045.
- alpha-D-Glucose 6-phosphate <=> D-Fructose 6-phosphate (R13199, EC 5.3.1.9). Catalysed by glucose-6-phosphate isomerase: H1A07_06045.
- D-Glucose 1-phosphate <=> D-Glucose 6-phosphate (R08639, EC 5.4.2.2). Catalysed by phosphoglucomutase: H1A07_06605.
- D-Gluconic acid <=> 6-Phospho-D-gluconate. ATP + D-Gluconic acid <=> ADP + 6-Phospho-D-gluconate (R01737, EC 2.7.1.12). Catalysed by gluconokinase: H1A07_01930.
- D-Glucose 6-phosphate <=> D-Fructose 6-phosphate (R00771, EC 5.3.1.9). Catalysed by glucose-6-phosphate isomerase: H1A07_06045.
- Starch <=> Maltose + Dextrin. Starch <=> Dextrin + Maltose (R02112, EC 3.2.1.133). Catalysed by cyclomaltodextrinase / maltogenic alpha-amylase / neopullulanase: H1A07_01150.
- Maltodextrin <=> Maltose. Maltodextrin + H2O <=> Maltose (R11262, EC 3.2.1.133). Catalysed by cyclomaltodextrinase / maltogenic alpha-amylase / neopullulanase: H1A07_01150.
- Penicillin <=> Penicilloic acid. Penicillin + H2O <=> Penicilloic acid (R06363, EC 3.5.2.6). Catalysed by beta-lactamase class A: H1A07_08580.
- AMP <=> ADP. ATP + AMP <=> 2 ADP (R00127, EC 2.7.4.3). Catalysed by adenylate kinase: H1A07_01675.
- IMP <=> Xanthosine 5'-phosphate. IMP + NAD+ + H2O <=> Xanthosine 5'-phosphate + NADH + H+ (R01130, EC 1.1.1.205). Catalysed by IMP dehydrogenase: H1A07_00240.
- Xanthosine 5'-phosphate <=> Xanthine. Xanthosine 5'-phosphate + Diphosphate <=> Xanthine + 5-Phospho-alpha-D-ribose 1-diphosphate (R02142, EC 2.4.2.22, 2.4.2.8). Catalysed by hypoxanthine phosphoribosyltransferase: hpt (H1A07_02550), hpt (H1A07_03145); xanthine phosphoribosyltransferase: H1A07_01265.
- L-Asparagine <=> L-Aspartate. ATP + L-Aspartate + Ammonia <=> AMP + Diphosphate + L-Asparagine (R00483, EC 6.3.1.1). Catalysed by aspartate--ammonia ligase: H1A07_08680.
- L-Asparagine <=> L-Aspartate. L-Asparagine + H2O <=> L-Aspartate + Ammonia (R00485, EC 3.5.1.1). Catalysed by L-asparaginase: H1A07_03925.
- L-Asparagine <=> L-Aspartate. ATP + L-Aspartate + L-Glutamine + H2O <=> AMP + Diphosphate + L-Asparagine + L-Glutamate (R00578, EC 6.3.5.4). Catalysed by asparagine synthase (glutamine-hydrolysing): asnB (H1A07_00740).
- (S)-Lactate <=> Pyruvate. (S)-Lactate + NAD+ <=> Pyruvate + NADH + H+ (R00703, EC 1.1.1.27). Catalysed by L-lactate dehydrogenase: H1A07_01455, H1A07_03915, H1A07_07465.
- Ethanol <=> Acetaldehyde. Ethanol + NAD+ <=> Acetaldehyde + NADH + H+ (R00754, EC 1.1.1.1). Catalysed by alcohol dehydrogenase: H1A07_04970; acetaldehyde dehydrogenase / alcohol dehydrogenase: adhE (H1A07_07575).
- alpha-D-Glucose <=> beta-D-Glucose (R01602, EC 5.1.3.3). Catalysed by aldose 1-epimerase: H1A07_06610.
- Apo-[acyl-carrier protein] <=> Acyl-carrier protein. CoA + Apo-[acyl-carrier protein] <=> Adenosine 3',5'-bisphosphate + Acyl-carrier protein (R01625, EC 2.7.8.7). Catalysed by holo-[acyl-carrier protein] synthase: H1A07_01440.
- Bilirubin beta-diglucuronide <=> D-Urobilinogen. Bilirubin beta-diglucuronide + 2 H2O + 3 Reduced acceptor <=> D-Urobilinogen + 2 D-Glucuronate + 3 Acceptor (R04979, EC 3.2.1.31). Catalysed by beta-glucuronidase: uidA (H1A07_04755).
- N6-Acetyl-LL-2,6-diaminoheptanedioate <=> LL-2,6-Diaminoheptanedioate. N6-Acetyl-LL-2,6-diaminoheptanedioate + H2O <=> Acetate + LL-2,6-Diaminoheptanedioate (R02733, EC 3.5.1.47). Catalysed by N-acetyldiaminopimelate deacetylase: H1A07_01235.
- 1-(5'-Phosphoribosyl)-5-amino-4-(N-succinocarboxamide)-imidazole <=> 1-(5'-Phosphoribosyl)-5-amino-4-imidazolecarboxamide. 1-(5'-Phosphoribosyl)-5-amino-4-(N-succinocarboxamide)-imidazole <=> Fumarate + 1-(5'-Phosphoribosyl)-5-amino-4-imidazolecarboxamide (R04559, EC 4.3.2.2). Catalysed by adenylosuccinate lyase: purB (H1A07_02140).
- N6-Acetyl-LL-2,6-diaminoheptanedioate <=> N-Acetyl-L-2-amino-6-oxopimelate. N6-Acetyl-LL-2,6-diaminoheptanedioate + 2-Oxoglutarate <=> N-Acetyl-L-2-amino-6-oxopimelate + L-Glutamate (R04467, EC 2.6.1.-). Catalysed by aminotransferase: H1A07_01250, H1A07_03975.
- 2-Octaprenyl-6-methoxy-1,4-benzoquinone <=> 2-Octaprenyl-3-methyl-6-methoxy-1,4-benzoquinone. 2-Octaprenyl-6-methoxy-1,4-benzoquinone + S-Adenosyl-L-methionine <=> 2-Octaprenyl-3-methyl-6-methoxy-1,4-benzoquinone + S-Adenosyl-L-homocysteine (R04990). Catalysed by demethylmenaquinone methyltransferase / 2-methoxy-6-polyprenyl-1,4-benzoquinol methylase: ubiE.
- Links Sinigrin and Sinigrin-6-phosphate. Sinigrin + Protein N(pi)-phospho-L-histidine <=> Sinigrin-6-phosphate + Protein histidine (R13791, EC 2.7.1.-). Catalysed by beta-glucoside PTS system EIICBA component: H1A07_02895.
- UDP-glucose <=> D-Glucose 1-phosphate. UTP + D-Glucose 1-phosphate <=> Diphosphate + UDP-glucose (R00289, EC 2.7.7.9). Catalysed by UTP--glucose-1-phosphate uridylyltransferase: galU (H1A07_03200).
- D-Fructose <=> D-Fructose 6-phosphate. ATP + D-Fructose <=> ADP + D-Fructose 6-phosphate (R00760, EC 2.7.1.4). Catalysed by fructokinase: H1A07_00070.
- Sucrose <=> D-Fructose. Sucrose + H2O <=> D-Fructose + D-Glucose (R00801, EC 3.2.1.20, 3.2.1.26). Catalysed by alpha-glucosidase: H1A07_01145, H1A07_08400; beta-fructofuranosidase: H1A07_08645.
- Sinigrin-6-phosphate + H2O <=> Allyl isothiocyanate + Sulfate + D-Glucose 6-phosphate (R13792, EC 3.2.1.86). Catalysed by 6-phospho-beta-glucosidase: H1A07_01000, H1A07_01025, H1A07_01055.

Other genes on the map
- plsX (H1A07_03515): phosphate acyltransferase PlsX [K03621; EC 2.3.1.274]

Modules complete in this genome
- C10-C20 isoprenoid biosynthesis, bacteria (M00364)
- dTDP-L-Rha biosynthesis, Glc-1P => dTDP-L-Rha (M00793)

Related pathways
- Glycolysis / Gluconeogenesis; Citrate cycle (TCA cycle); Pentose phosphate pathway; Ubiquinone and other terpenoid-quinone biosynthesis; Arginine biosynthesis; Purine metabolism; Alanine, aspartate and glutamate metabolism; Glycine, serine and threonine metabolism; Monobactam biosynthesis; Cysteine and methionine metabolism; Valine, leucine and isoleucine degradation; Lysine biosynthesis; Cyanoamino acid metabolism; Starch and sucrose metabolism; Streptomycin biosynthesis; Polyketide sugar unit biosynthesis; Acarbose and validamycin biosynthesis; Glycerophospholipid metabolism; Glyoxylate and dicarboxylate metabolism; Butanoate metabolism; Riboflavin metabolism; Pantothenate and CoA biosynthesis; Porphyrin metabolism; Terpenoid backbone biosynthesis
